Fructose and mannose metabolism in Lactiplantibacillus plantarum WCFS1
Subsystem of model_lp7 (SystemsBioinformatics/pub-data), a genome-scale metabolic model of Lactiplantibacillus plantarum WCFS1. It holds 11 reactions and 15 genes.

reaction | equation | compartment | EC | gene rule | PMID
004986: R02568 (D-Fructose1-phosphate<=>Glyceronephosphate+D-Glyceraldehyde) | D-Fructose 1-phosphate <=> D-Glyceraldehyde + Glycerone phosphate | C 00001 | - | lp_0330 | -
000812: R01015 (D-Glyceraldehyde3-phosphate<=>Glyceronephosphate) | D-Glyceraldehyde 3-phosphate <=> Glycerone phosphate | C 00001 | - | lp_0791 | -
000410: R01070 (beta-D-Fructose1,6-bisphosphate<=>Glyceronephosphate+D-Glyceraldehyde3-phosphate) | beta-D-Fructose 1,6-bisphosphate <=> D-Glyceraldehyde 3-phosphate + Glycerone phosphate | C 00001 | - | lp_0330 | -
005615: R09030 (D-Allose6-phosphate<=>D-Allulose6-phosphate) | D-Allose 6-phosphate <=> D-Allulose 6-phosphate | C 00001 | - | lp_0354 or lp_0602 | -
010184: R00867 (ATP+D-Fructose<=>ADP+beta-D-Fructose6-phosphate) | D-Fructose + ATP <=> ADP + beta-D-Fructose 6-phosphate | C 00001 | - | lp_0184 or lp_3637 | -
006726: R01819 (D-Mannose6-phosphate<=>beta-D-Fructose6-phosphate) | D-Mannose 6-phosphate <=> beta-D-Fructose 6-phosphate | C 00001 | - | lp_2384 | -
002413: R04779 (ATP+beta-D-Fructose6-phosphate<=>ADP+beta-D-Fructose1,6-bisphosphate) | ATP + beta-D-Fructose 6-phosphate <=> beta-D-Fructose 1,6-bisphosphate + ADP | C 00001 | - | lp_1898 | -
003557: R02703 (D-Mannitol1-phosphate+NAD+<=>beta-D-Fructose6-phosphate+NADH+H+) | D-Mannitol 1-phosphate + NAD+ <=> H+ + NADH + beta-D-Fructose 6-phosphate | C 00001 | - | lp_0233 | -
010554: R05607 (Sorbitol6-phosphate+NAD+<=>beta-D-Fructose6-phosphate+NADH+H+) | NAD+ + Sorbitol 6-phosphate <=> H+ + NADH + beta-D-Fructose 6-phosphate | C 00001 | - | lp_3656 or lp_3657 or lp_3622 | -
010157: R03014 (ATP+L-Rhamnulose<=>ADP+L-Rhamnulose1-phosphate) | L-Rhamnulose + ATP <=> L-Rhamnulose 1-phosphate + ADP | C 00001 | - | lp_3595 | -
004087: R02630 (ProteinN(pi)-phospho-L-histidine+D-Mannose<=>Proteinhistidine+D-Mannose6-phosphate) | D-Mannose + Protein N(pi)-phospho-L-histidine <=> Protein histidine + D-Mannose 6-phosphate | C 00001 | - | lp_3136 or lp_0934 | -